Path2Models BMID000000140761: Inositol phosphate metabolism
Organism: Prochlorococcus marinus (strain MIT 9303)
4 reactions and 3 genes.
The model assigns no subsystems; reactions are grouped by the KEGG pathway of their KEGG reaction, so a group may be only a fragment of its pathway. Arrows are two-way because the pipeline did not curate directions.

- glycerone phosphate <=> D-glyceraldehyde 3-phosphate in the intracellular. D-glyceraldehyde-3-phosphate aldose-ketose-isomerase (EC 5.3.1.1), encoded by P9303_13911. KEGG R01015.
- H2O + 1D-myo-inositol 3-phosphate(2-) <=> myo-inositol + phosphate in the intracellular. 1D-myo-Inositol 3-phosphate phosphohydrolase (EC 3.1.3.25), encoded by P9303_02241 or P9303_15221. KEGG R01187.
- H2O + 1D-myo-inositol 4-phosphate(2-) <=> myo-inositol + phosphate in the intracellular. 1D-myo-Inositol 4-phosphate phosphohydrolase (EC 3.1.3.25), encoded by P9303_02241 or P9303_15221. KEGG R01186.
- H2O + 1D-myo-inositol 1-phosphate(2-) <=> myo-inositol + phosphate in the intracellular. 1D-myo-Inositol 1-phosphate phosphohydrolase (EC 3.1.3.25), encoded by P9303_02241 or P9303_15221. KEGG R01185.

Genes: P9303_13911, P9303_02241, P9303_15221